One subsystem of AGORA2 Streptococcus sanguinis SK1058, a genome-scale metabolic model of Streptococcus sanguinis SK1058, version 2.01: 5 reactions and 6 genes.

1. aconitase (half-reaction A, Citrate hydro-lyase), EC 4.2.1.3
   Citrate ⇌ cis-Aconitate + H2O  (cytosol)
   Genes: unknown gene and (HMPREF9395_RS03290 or WP_004191905.1)

2. aconitase (half-reaction B, Isocitrate hydro-lyase), EC 4.2.1.3
   cis-Aconitate + H2O ⇌ Isocitrate  (cytosol)
   Genes: unknown gene and (HMPREF9395_RS03290 or WP_004191905.1)

3. Isocitrate Dehydrogenase (NADP), EC 1.1.1.42
   Isocitrate + NADP+ → 2-Oxoglutarate + CO2 + NADPH  (cytosol)
   Genes: 888822.3.1619_7.peg

4. Oxaloacetate synthase, reversible, EC 2.3.3.1, 2.3.3.3, 4.1.3.7
   Citrate + CoA + H+ ⇌ Acetyl-CoA + H2O + Oxaloacetate  (cytosol)
   Genes: 888822.3.1620.peg

5. ITP oxaloacetate carboxy lyase adding ITP phosphoenolpyruvate forming, irreversible
   ITP(3-) + Oxaloacetate → CO2 + IDP(3-) + Phosphoenolpyruvate  (cytosol)
   Genes: HMPREF9395_RS05550 or WP_032915463.1

Subsystem: Citric acid cycle